One subsystem of 195.2559 (emmamglass/ProbioticsAndWomensHealth), a genome-scale metabolic model of Campylobacter coli: 17 reactions and 17 genes.
The model file names no subsystems; reactions are grouped by the subsystem or pathway that their identifiers have in BiGG, VMH, KEGG or MetaCyc, so a group may be only a fragment of its pathway.
Gene identifiers with a prefix, such as msd:MYSTI_00116, appear to be sequence matches in KEGG and can belong to other species.

1. Ferroxidase, Iron Ii:Oxygen Oxidoreductase, EC 1.16.3.1
   4 Fe2+ + O2 + 4 H+ <=> 4 fe3 + 2 H2O  (cytosol)
   Genes: msd:MYSTI_00116 or min:Minf_0406

2. S-Adenosyl-L-Methionine:Cobalt-Precorrin-5B (C1)-Methyltransferase, EC 2.1.1.195
   Cobalt-precorrin 5B + S-Adenosyl-L-methionine <=> Cobalt-precorrin 6 + S-Adenosyl-homocysteine + H+  (cytosol)
   Genes: fpr:FP2_02770 or pth:PTH_0951

3. S-Adenosyl-L-methionine:precorrin-3B C17-methyltransferase, EC 2.1.1.131
   Precorrin 3B + S-Adenosyl-L-methionine <=> Precorrin 4 + S-Adenosyl-homocysteine + 2 H+  (cytosol)
   Genes: fus:HMPREF0409_00670

4. precorrin-3B C17-methyltransferase, EC 2.1.1.131
   Cobalt-precorrin 3 + S-Adenosyl-L-methionine <=> Cobalt-precorrin 4 + S-Adenosyl-homocysteine + H+  (cytosol)
   Genes: fus:HMPREF0409_00670

5. Anaerobic Cobalt Chelatase, EC 4.99.1.3
   Co2+ + Sirohydrochlorin <=> Cobalt-precorrin 2 + 2 H+  (cytosol)
   Genes: kal:KALB_1452

6. Magnesium-protoporphyrin IX chelatase, EC 6.6.1.1
   Mg + Protoporphyrin + H2O + ATP <=> Mg-protoporphyrin IX + ADP + Phosphate + 3 H+  (cytosol)
   Genes: abri:DFR85_08545

7. FCLT, EC 4.99.1.1
   Protoporphyrin + Fe2+ <=> Heme + 2 H+  (cytosol)
   Genes: ccc:G157_06140

8. RXN-10642, EC 4.1.1.37
   UroporphyrinogenI + 4 H+ => CoproporphyrinogenI + 4 CO2  (cytosol)
   Genes: ccc:G157_02640

9. (S)-4-Amino-5-oxopentanoate 4,5-aminomutase, EC 5.4.3.8
   L-Glutamate1-semialdehyde <=> 5-Aminolevulinate  (cytosol)
   Genes: ccc:G157_04650

10. 5-Aminolevulinate hydro-lyase(adding 5-aminolevulinate and, EC 4.2.1.24
   2 5-Aminolevulinate => Porphobilinogen + 2 H2O + H+  (cytosol)
   Genes: ccq:N149_0928

11. (4-[2-carboxyethyl]-3-[carboxymethyl]pyrrol-2-yl)methyltransferase (hydrolysing), EC 2.5.1.61, 4.3.1.8
   H2O + 4 Porphobilinogen => 4 NH3 + Hydroxymethylbilane  (cytosol)
   Genes: ccc:G157_05940

12. Hydroxymethylbilane hydro-lyase(cyclizing), EC 4.2.1.75
   Hydroxymethylbilane <=> UroporphyrinogenIII + H2O  (cytosol)
   Genes: ccc:G157_03535

13. Uroporphyrinogen Iii Decarboxylase, EC 4.1.1.37
   4 H+ + UroporphyrinogenIII => 4 CO2 + CoproporphyrinogenIII  (cytosol)
   Genes: ccc:G157_02640

14. Coproporphyrinogen-Iii:S-Adenosyl-L-Methionine Oxidoreductase(Decarboxylating), EC 1.3.98.3, 1.3.99.22
   CoproporphyrinogenIII + 2 S-Adenosyl-L-methionine <=> 2 L-Methionine + ProtoporphyrinogenIX + 2 5'-Deoxyadenosine + 2 CO2  (cytosol)
   Genes: ccf:YSQ_02505 or ccoi:YSU_04115 or ccoh:SAMEA4530647_0698

15. ATP:cobinamide Cobeta-adenosyltransferase, EC 2.5.1.17
   Cobinamide + ATP <=> Adenosyl cobinamide + Triphosphate  (cytosol)
   Genes: tto:Thethe_02117

16. ATP:cob(I)yrinic acid-a,c-diamide Cobeta-adenosyltransferase, EC 2.5.1.17
   Cob(I)yrinate diamide + ATP <=> Adenosyl cobyrinate diamide + Triphosphate  (cytosol)
   Genes: tto:Thethe_02117

17. Atp:Cob(I)Alamin Co-Beta-Adenosyltransferase, EC 2.5.1.17
   Cbl + ATP <=> Calomide + Triphosphate  (cytosol)
   Genes: tto:Thethe_02117

Subsystem: Porphyrin and chlorophyll metabolism